Gut microbiome atlas model msp_1299: D-Glutamine and D-glutamate metabolism
Organism: Faecalitalea sp. Marseille-P3755 (metagenomic species pangenome msp_1299)
3 reactions.
The model file names no subsystems; reactions are grouped by the subsystem or pathway that their identifiers have in BiGG, VMH, KEGG or MetaCyc, so a group may be only a fragment of its pathway.

reaction | equation | compartment | EC | gene rule | PMID
rxn00193: L-Glutamate racemase | L-Glutamate <-> D-Glutamate | cytosol | 5.1.1.3 | - | -
rxn02008: UDP-N-acetylmuramoyl-L-alanine:D-glutamate ligase(ADP-forming) | ATP + D-Glutamate + UDP-N-acetylmuramoyl-L-alanine -> ADP + Phosphate + H+ + UDP-N-acetylmuramoyl-L-alanyl-D-glutamate | cytosol | 6.3.2.9 | - | -
rxn02286: UDP-N-acetylmuramate:L-alanine ligase (ADP-forming) | ATP + L-Alanine + UDP-MurNAc -> ADP + Phosphate + H+ + UDP-N-acetylmuramoyl-L-alanine | cytosol | 6.3.2.8 | - | -